Inorganic Ion Transport and Metabolism in an organism or community that the file does not name
Subsystem of CP008896 (sDiegoMart/coralme), a genome-scale metabolic model of an organism or community that the file does not name. It holds 48 reactions and 62 genes.
The model file names no subsystems; reactions are grouped by the subsystem or pathway that their identifiers have in BiGG, VMH, KEGG or MetaCyc, so a group may be only a fragment of its pathway.

1. Cuprous Oxidase (Cu+1) (CU1Opp), EC 1.16.3.-
   4 H+ + O2 + 4 Cu+ → 2 H2O + 4 Cu2+  (periplasm)
   Genes: G_PA14_37790 and G_PA14_37810

2. Copper transport in via permease (no H+) (CU2tpp)
   Cu2+ [periplasm] → Cu2+ [cytosol]

3. Copper (Cu+2) ABC transporter (periplasm) (CU2abcpp), EC 3.6.3.-, 3.6.3.4, 3.6.3.54
   ATP [cytosol] + H2O [cytosol] + Cu2+ [cytosol] → ADP [cytosol] + Phosphate [cytosol] + H+ [cytosol] + Cu2+ [periplasm]
   Genes: G_PA14_13170

4. FMNH2-dependent monooxygenase (FDMO), EC 1.14.14.5
   O2 + Reduced FMN + Isethionic acid → H2O + H+ + Sulfite + FMN + Glycolaldehyde  (cytosol)
   Genes: G_PA14_19560 or G_PA14_12710

5. FMNH2-dependent monooxygenase (methanesulfonate) (FDMO2), EC 1.14.14.34, 1.14.14.5
   O2 + Reduced FMN + Methanesulfonate → H2O + H+ + Formaldehyde + Sulfite + FMN  (cytosol)
   Genes: G_PA14_19560 or G_PA14_34190

6. FMNH2-dependent monooxygenase (ethanesulfonate) (FDMO3), EC 1.14.14.5
   O2 + Reduced FMN + Ethanesulfonate → H2O + H+ + Sulfite + Acetaldehyde + FMN  (cytosol)
   Genes: G_PA14_19560 or G_PA14_34190

7. FMNH2-dependent monooxygenase (butanesulfonate) (FDMO4), EC 1.14.14.5
   O2 + Reduced FMN + Butanesulfonate → H2O + H+ + Sulfite + FMN + Butanal  (cytosol)
   Genes: G_PA14_19560 or G_PA14_34190

8. FMNH2-dependent monooxygenase (sulfoacetate) (FDMO6), EC 1.14.14.5
   O2 + Reduced FMN + Sulfoacetate → H2O + H+ + Sulfite + FMN + Glyoxylate  (cytosol)
   Genes: G_PA14_19560 or G_PA14_34190

9. Iron transport from ferric-dicitrate via ABC system (periplasm) (FE3DCITabcpp), EC 3.6.3.34
   ATP [cytosol] + H2O [cytosol] + Fe(III)dicitrate [periplasm] → ADP [cytosol] + Phosphate [cytosol] + H+ [cytosol] + 2 Citrate [cytosol] + Fe3+ [cytosol]
   Genes: G_PA14_26360 and G_PA14_26400 and G_PA14_26390

10. Release of Fe(III) from ferric 2,3-dihydroxybenzoylserine (FE3DHBZR)
   Ferric 2,3-dihydroxybenzoylserine → Fe3+ + 2,3-dihydroxybenzoylserine  (cytosol)

11. Enterochelin transport (secretion periplasm) (FEENTERtex)
   H+ [periplasm] + Enterochelin [periplasm] → H+ [cytosol] + Enterochelin [extracellular space]
   Genes: G_PA14_65750

12. Enterobactin Fe(III) binding (spontaneous) (FEENTERexs)
   Fe3+ + Enterochelin → Fe-enterobactin  (extracellular space)
   Genes: G_PA_s0001

13. Mercury (Hg+2) transport out via proton antiport (periplasm) (HG2t3pp)
   H+ [periplasm] + Hg2+ [cytosol] → H+ [cytosol] + Hg2+ [periplasm]
   Genes: G_PA14_12610

14. Magnesium (+2) transport in via diffusion (MG2tpp)
   Magnesium [periplasm] → Magnesium [cytosol]
   Genes: G_PA14_52460 or G_PA14_12300

15. Magnesium (Mg+2) ABC transporter (ubtake, periplasm) (MG2uabcpp), EC 3.6.3.2
   ATP [cytosol] + H2O [cytosol] + Magnesium [periplasm] → ADP [cytosol] + Phosphate [cytosol] + H+ [cytosol] + Magnesium [cytosol]
   Genes: G_PA14_63800

16. Molybdate transport via ABC system (periplasm) (MOBDabcpp), EC 3.6.3.29
   ATP [cytosol] + H2O [cytosol] + Molybdate [periplasm] → ADP [cytosol] + Phosphate [cytosol] + H+ [cytosol] + Molybdate [cytosol]
   Genes: G_PA14_40390 and G_PA14_40410 and G_PA14_40420

17. Sodium proton antiporter (H:NA is 1.5) (periplasm) (NAt3_1p5pp)
   3 H+ [periplasm] + 2 Sodium [cytosol] → 3 H+ [cytosol] + 2 Sodium [periplasm]
   Genes: G_PA14_41000

18. Sodium transport out via proton antiport (cytoplasm to periplasm) (NAt3pp)
   H+ [periplasm] + Sodium [cytosol] → H+ [cytosol] + Sodium [periplasm]
   Genes: G_PA14_17010

19. Ammonia reversible transport (periplasm) (NH4tpp)
   Ammonium [periplasm] ⇌ Ammonium [cytosol]
   Genes: G_PA14_69795 or G_PA14_24780

20. NO transport (diffusion) (NOtpp)
   Nitric oxide [periplasm] ⇌ Nitric oxide [cytosol]

21. O2 transport via diffusion (periplasm) (O2tpp)
   O2 [periplasm] ⇌ O2 [cytosol]
   Genes: G_PA_s0001

22. Phosphate reversible transport via symport (periplasm) (PIt2rpp)
   H+ [periplasm] + Phosphate [periplasm] ⇌ Phosphate [cytosol] + H+ [cytosol]
   Genes: G_PA14_55770 or G_PA14_05870

23. Phosphate transport via ABC system (uptake, periplasm) (PIuabcpp), EC 3.6.3.27
   ATP [cytosol] + H2O [cytosol] + Phosphate [periplasm] → ADP [cytosol] + 2 Phosphate [cytosol] + H+ [cytosol]
   Genes: G_PA14_70830 and G_PA14_70810 and G_PA14_70850 and G_PA14_70860

24. Salmochelin S4 Fe III reduction Fe III unloading (SALCHS4FER3)
   Reduced riboflavin + 2 Salmochelin-S4-Fe-III → 2 H+ + Riboflavin + 2 Fe2+ + 2 Salmochelin-S4  (cytosol)

25. Iron (Fe+2) transport out via proton antiport (periplasm) (FE2t3pp)
   H+ [periplasm] + Fe2+ [cytosol] → H+ [cytosol] + Fe2+ [periplasm]
   Genes: G_PA14_12610

26. Iron (+2) transport in via permease (no H+) (FE2tpp)
   Fe2+ [periplasm] → Fe2+ [cytosol]
   Genes: G_PA14_69300

27. Ferroxidase (FEROpp), EC 1.16.3.1
   4 H+ + O2 + 4 Fe2+ → 2 H2O + 4 Fe3+  (periplasm)
   Genes: G_PA14_18670

28. Iron (III) transport via ABC system (periplasm to cytoplasm) (FE3abcpp), EC 3.6.3.30
   ATP [cytosol] + H2O [cytosol] + Fe3+ [periplasm] → ADP [cytosol] + Phosphate [cytosol] + H+ [cytosol] + Fe3+ [cytosol]
   Genes: (G_PA14_62000 and G_PA14_62010 and G_PA14_18600) or (G_PA14_68900 and G_PA14_68890 and G_PA14_18600)

29. Salmochelin S4 transport secretion periplasm (SALCHS4tex)
   H+ [periplasm] + Salmochelin-S4 [periplasm] → H+ [cytosol] + Salmochelin-S4 [extracellular space]

30. Sulfate transport via ABC system (periplasm) (SULabcpp), EC 3.6.3.25
   ATP [cytosol] + H2O [cytosol] + Sulfate [periplasm] → ADP [cytosol] + Phosphate [cytosol] + H+ [cytosol] + Sulfate [cytosol]
   Genes: (G_PA14_03650 and G_PA14_03700 and G_PA14_03680 and G_PA14_03670) or (G_PA14_03650 and G_PA14_03680 and G_PA14_03670 and G_PA14_45110)

31. Thiosulfate transport via ABC system (periplasm) (TSULabcpp), EC 3.6.3.25
   ATP [cytosol] + H2O [cytosol] + Thiosulfate [periplasm] → ADP [cytosol] + Phosphate [cytosol] + H+ [cytosol] + Thiosulfate [cytosol]
   Genes: (G_PA14_03650 and G_PA14_03700 and G_PA14_03680 and G_PA14_03670) or (G_PA14_03650 and G_PA14_03680 and G_PA14_03670 and G_PA14_45110)

32. Arsenate reductase (ASR), EC 1.20.4.1
   2 Reduced glutathione + Arsenate → H2O + Oxidized glutathione + Arsenite  (cytosol)
   Genes: G_PA14_51980 or G_PA14_35100

33. Mercury (Hg+2) ABC transporter (periplasm) (HG2abcpp), EC 3.6.3.3, 3.6.3.5
   ATP [cytosol] + H2O [cytosol] + Hg2+ [cytosol] → ADP [cytosol] + Phosphate [cytosol] + H+ [cytosol] + Hg2+ [periplasm]
   Genes: G_PA14_16660

34. Cadmium (Cd+2) ABC transporter (periplasm) (CD2abcpp), EC 3.6.3.3, 3.6.3.46, 3.6.3.5
   ATP [cytosol] + H2O [cytosol] + Cadmium [cytosol] → ADP [cytosol] + Phosphate [cytosol] + H+ [cytosol] + Cadmium [periplasm]
   Genes: G_PA14_16660

35. Cadmium (+2) transport in via permease (no H+) (CD2tpp)
   Cadmium [periplasm] → Cadmium [cytosol]

36. Cobalt transport in via permease (no H+) (COBALT2tpp)
   Co2+ [periplasm] → Co2+ [cytosol]
   Genes: G_PA14_12300

37. Cobalt (Co+2) ABC transporter (periplasm) (COBALT2abcpp), EC 3.6.3.3, 3.6.3.5
   ATP [cytosol] + H2O [cytosol] + Co2+ [cytosol] → ADP [cytosol] + Phosphate [cytosol] + H+ [cytosol] + Co2+ [periplasm]
   Genes: G_PA14_16660

38. Potassium transport out via proton antiport (periplasm) (Kt3pp)
   H+ [periplasm] + Potassium [cytosol] → H+ [cytosol] + Potassium [periplasm]
   Genes: G_PA14_48700 or G_PA14_66380 or G_PA14_72940

39. Potassium transport in via proton symport (periplasm) (Kt2pp)
   H+ [periplasm] + Potassium [periplasm] → H+ [cytosol] + Potassium [cytosol]
   Genes: G_PA14_52400 or (G_PA14_00170 and G_PA14_40470) or (G_PA14_00170 and G_PA14_40470) or G_PA14_46240 or G_PA14_67630

40. Manganese (Mn+2) transport out via proton antiport (periplasm) (MN2t3pp)
   H+ [periplasm] + Mn2+ [cytosol] → H+ [cytosol] + Mn2+ [periplasm]
   Genes: G_PA14_05200 or G_PA14_12610

41. Manganese Mn2 transport via ABC system periplasm (MNabc_1), EC 3.6.3.35, 3.6.3.-
   ATP [cytosol] + H2O [cytosol] + Mn2+ [periplasm] → ADP [cytosol] + Phosphate [cytosol] + H+ [cytosol] + Mn2+ [cytosol]
   Genes: G_PA14_33560 and G_PA14_33540 and G_PA14_33550

42. Nickle (Ni+2) transport out via proton antiport (periplasm) (NI2t3pp)
   H+ [periplasm] + Nickel [cytosol] → H+ [cytosol] + Nickel [periplasm]
   Genes: G_PA14_05200 or G_PA14_12610

43. Nickel transport via ABC system (uptake, periplasm) (NI2uabcpp), EC 3.6.3.24
   ATP [cytosol] + H2O [cytosol] + Nickel [periplasm] → ADP [cytosol] + Phosphate [cytosol] + H+ [cytosol] + Nickel [cytosol]

44. Zinc (Zn+2) ABC transporter, efflux (periplasm) (ZN2abcpp), EC 3.6.3.5, 3.6.3.3
   ATP [cytosol] + H2O [cytosol] + Zinc [cytosol] → ADP [cytosol] + Phosphate [cytosol] + H+ [cytosol] + Zinc [periplasm]
   Genes: G_PA14_16660

45. Zinc transport in via permease (no H+) (ZN2tpp)
   Zinc [periplasm] → Zinc [cytosol]
   Genes: G_PA14_57990

46. Zinc (Zn+2) transport via ABC system (periplasm) (ZNabcpp), EC 3.6.3.5, 3.6.3.-
   ATP [cytosol] + H2O [cytosol] + Zinc [periplasm] → ADP [cytosol] + Phosphate [cytosol] + H+ [cytosol] + Zinc [cytosol]
   Genes: (G_PA14_72550 and G_PA14_72590 and G_PA14_72580) or (G_PA14_33560 and G_PA14_33550 and G_PA14_33540)

47. Nitrite transport in via proton symport, reversible (periplasm) (NO2t2rpp)
   H+ [periplasm] + Nitrite [periplasm] ⇌ H+ [cytosol] + Nitrite [cytosol]
   Genes: G_PA14_28170 or G_PA14_41510

48. Nitrate transport in via nitrite antiport (periplasm) (NO3t7pp)
   Nitrite [cytosol] + Nitrate [periplasm] → Nitrate [cytosol] + Nitrite [periplasm]
   Genes: G_PA14_13770